A KEGG organism pathway
Organism: Paenibacillus tianjinensis (Prokaryotes > Bacteria > Bacilli > Paenibacillus)
Derived from the reference map by orthology, which does not show that the pathway is active here.

## Reaction sequence 1
1) Pyruvate => (S)-2-Acetolactate. (S)-2-Acetolactate + CO2 <=> 2 Pyruvate (R00226, EC 2.2.1.6). Catalysed by acetolactate synthase I/II/III large subunit: ilvB (JRJ22_05685), JRJ22_18325, JRJ22_21310; acetolactate synthase I/III small subunit: ilvN (JRJ22_05690).
2) (S)-2-Acetolactate <=> 3-Hydroxy-3-methyl-2-oxobutanoic acid (R05071, EC 1.1.1.86). Catalysed by ketol-acid reductoisomerase: ilvC (JRJ22_05695).
3) 3-Hydroxy-3-methyl-2-oxobutanoic acid => (R)-2,3-Dihydroxy-3-methylbutanoate. (R)-2,3-Dihydroxy-3-methylbutanoate + NADP+ <=> 3-Hydroxy-3-methyl-2-oxobutanoic acid + NADPH + H+ (R04440, EC 1.1.1.86). Catalysed by ketol-acid reductoisomerase: ilvC.
Alternative to steps 2-3: (S)-2-Acetolactate => (R)-2,3-Dihydroxy-3-methylbutanoate. (R)-2,3-Dihydroxy-3-methylbutanoate + NADP+ <=> (S)-2-Acetolactate + NADPH + H+ (R04439, EC 1.1.1.86). Catalysed by ketol-acid reductoisomerase: ilvC.
4) (R)-2,3-Dihydroxy-3-methylbutanoate => 3-Methyl-2-oxobutanoic acid. (R)-2,3-Dihydroxy-3-methylbutanoate <=> 3-Methyl-2-oxobutanoic acid + H2O (R04441, EC 4.2.1.9). Catalysed by dihydroxy-acid dehydratase: ilvD (JRJ22_07535).
5) 3-Methyl-2-oxobutanoic acid <=> L-Valine. L-Valine + 2-Oxoglutarate <=> 3-Methyl-2-oxobutanoic acid + L-Glutamate (R01214, EC 2.6.1.42). Catalysed by branched-chain amino acid aminotransferase: ilvE (JRJ22_22995).
6) New starting compound: 2-Oxobutanoate => (S)-2-Aceto-2-hydroxybutanoate. Pyruvate + 2-Oxobutanoate <=> (S)-2-Aceto-2-hydroxybutanoate + CO2 (R08648, EC 2.2.1.6). Catalysed by acetolactate synthase I/II/III large subunit: ilvB, JRJ22_18325, JRJ22_21310; acetolactate synthase I/III small subunit: ilvN.
7) (S)-2-Aceto-2-hydroxybutanoate <=> (R)-3-Hydroxy-3-methyl-2-oxopentanoate (R05069, EC 1.1.1.86). Catalysed by ketol-acid reductoisomerase: ilvC.
8) (R)-3-Hydroxy-3-methyl-2-oxopentanoate => (R)-2,3-Dihydroxy-3-methylpentanoate. (R)-2,3-Dihydroxy-3-methylpentanoate + NADP+ <=> (R)-3-Hydroxy-3-methyl-2-oxopentanoate + NADPH + H+ (R05068, EC 1.1.1.86). Catalysed by ketol-acid reductoisomerase: ilvC.
9) (R)-2,3-Dihydroxy-3-methylpentanoate => (S)-3-Methyl-2-oxopentanoic acid. (R)-2,3-Dihydroxy-3-methylpentanoate <=> (S)-3-Methyl-2-oxopentanoic acid + H2O (R05070, EC 4.2.1.9). Catalysed by dihydroxy-acid dehydratase: ilvD.
10) (S)-3-Methyl-2-oxopentanoic acid <=> L-Isoleucine. L-Isoleucine + 2-Oxoglutarate <=> (S)-3-Methyl-2-oxopentanoic acid + L-Glutamate (R02199, EC 2.6.1.42). Catalysed by branched-chain amino acid aminotransferase: ilvE.

## Reaction sequence 2 (genes listed for only part of it)
1) L-Aspartate => 4-Phospho-L-aspartate. ATP + L-Aspartate <=> ADP + 4-Phospho-L-aspartate (R00480, EC 2.7.2.4). Catalysed by aspartate kinase: dapG (JRJ22_16420), JRJ22_20455.
2) 4-Phospho-L-aspartate => L-Aspartate 4-semialdehyde. L-Aspartate 4-semialdehyde + Orthophosphate + NADP+ <=> 4-Phospho-L-aspartate + NADPH + H+ (R02291, EC 1.2.1.11). Catalysed by aspartate-semialdehyde dehydrogenase: asd (JRJ22_11445).
3) L-Aspartate 4-semialdehyde => L-Homoserine. L-Homoserine + NAD+ <=> L-Aspartate 4-semialdehyde + NADH + H+ (R01773, EC 1.1.1.3). Catalysed by homoserine dehydrogenase: JRJ22_23010. Alternatively: L-Homoserine + NADP+ <=> L-Aspartate 4-semialdehyde + NADPH + H+ (R01775, EC 1.1.1.3). Catalysed by homoserine dehydrogenase: JRJ22_23010.
4) L-Homoserine => O-Succinyl-L-homoserine. Succinyl-CoA + L-Homoserine <=> CoA + O-Succinyl-L-homoserine (R01777, EC 2.3.1.46). Catalysed by homoserine O-succinyltransferase/O-acetyltransferase: metA (JRJ22_07900).
5) O-Succinyl-L-homoserine => L-Cystathionine. O-Succinyl-L-homoserine + L-Cysteine <=> L-Cystathionine + Succinate (R03260, EC 2.5.1.48). Catalysed by cystathionine gamma-synthase: JRJ22_07905.
6) From the product of step 3: L-Homoserine => O-Phospho-L-homoserine. ATP + L-Homoserine <=> ADP + O-Phospho-L-homoserine (R01771, EC 2.7.1.39). Catalysed by homoserine kinase: JRJ22_23005.
7) O-Phospho-L-homoserine => L-Cystathionine. Reaction R13363. No gene is listed for this step.
8) L-Cystathionine => L-Homocysteine. L-Cystathionine + H2O <=> L-Homocysteine + Ammonia + Pyruvate (R01286, EC 4.4.1.13). Catalysed by cysteine-S-conjugate beta-lyase: JRJ22_09325.
9) L-Homocysteine => L-Methionine. 5-Methyltetrahydrofolate + L-Homocysteine <=> Tetrahydrofolate + L-Methionine (R00946, EC 2.1.1.13). Catalysed by 5-methyltetrahydrofolate--homocysteine methyltransferase: metH (JRJ22_15030); methionine synthase / methylenetetrahydrofolate reductase (NADH): JRJ22_11015. Alternatively: 5-Methyltetrahydropteroyltri-L-glutamate + L-Homocysteine <=> Tetrahydropteroyltri-L-glutamate + L-Methionine (R04405, EC 2.1.1.14). Catalysed by 5-methyltetrahydropteroyltriglutamate--homocysteine methyltransferase: metE (JRJ22_20715).

## Reaction sequence 3
1) L-Aspartate => 4-Phospho-L-aspartate. Reaction R00480 (dapG, JRJ22_20455), as in step 1 of reaction sequence 2.
2) 4-Phospho-L-aspartate => L-Aspartate 4-semialdehyde. Reaction R02291 (asd), as in step 2 of reaction sequence 2.
3) L-Aspartate 4-semialdehyde => (2S,4S)-4-Hydroxy-2,3,4,5-tetrahydrodipicolinate. L-Aspartate 4-semialdehyde + Pyruvate <=> (2S,4S)-4-Hydroxy-2,3,4,5-tetrahydrodipicolinate + H2O (R10147, EC 4.3.3.7). Catalysed by 4-hydroxy-tetrahydrodipicolinate synthase: dapA (JRJ22_16295), dapA (JRJ22_16415).
4) (2S,4S)-4-Hydroxy-2,3,4,5-tetrahydrodipicolinate => 2,3,4,5-Tetrahydrodipicolinate. 2,3,4,5-Tetrahydrodipicolinate + NAD+ + H2O <=> (2S,4S)-4-Hydroxy-2,3,4,5-tetrahydrodipicolinate + NADH + H+ (R04198, EC 1.17.1.8). Catalysed by 4-hydroxy-tetrahydrodipicolinate reductase: JRJ22_17990. Alternatively: 2,3,4,5-Tetrahydrodipicolinate + NADP+ + H2O <=> (2S,4S)-4-Hydroxy-2,3,4,5-tetrahydrodipicolinate + NADPH + H+ (R04199, EC 1.17.1.8). Catalysed by 4-hydroxy-tetrahydrodipicolinate reductase: JRJ22_17990.
5) 2,3,4,5-Tetrahydrodipicolinate => LL-2,6-Diaminoheptanedioate. LL-2,6-Diaminoheptanedioate + 2-Oxoglutarate <=> 2,3,4,5-Tetrahydrodipicolinate + L-Glutamate + H2O (R07613, EC 2.6.1.83). Catalysed by LL-diaminopimelate aminotransferase: JRJ22_14620, JRJ22_21705.
6) LL-2,6-Diaminoheptanedioate <=> meso-2,6-Diaminoheptanedioate (R02735, EC 5.1.1.7). Catalysed by diaminopimelate epimerase: JRJ22_10990.
7) meso-2,6-Diaminoheptanedioate => L-Lysine. meso-2,6-Diaminoheptanedioate <=> L-Lysine + CO2 (R00451, EC 4.1.1.20). Catalysed by diaminopimelate decarboxylase: lysA (JRJ22_18765).

## Reaction sequence 4
1) 5-Phospho-alpha-D-ribose 1-diphosphate => 1-(5-Phospho-D-ribosyl)-ATP. 1-(5-Phospho-D-ribosyl)-ATP + Diphosphate <=> ATP + 5-Phospho-alpha-D-ribose 1-diphosphate (R01071, EC 2.4.2.17). Catalysed by ATP phosphoribosyltransferase: JRJ22_00785; ATP phosphoribosyltransferase regulatory subunit: JRJ22_00780.
2) 1-(5-Phospho-D-ribosyl)-ATP => Phosphoribosyl-AMP. 1-(5-Phospho-D-ribosyl)-ATP + H2O <=> Phosphoribosyl-AMP + Diphosphate (R04035, EC 3.6.1.31). Catalysed by phosphoribosyl-AMP cyclohydrolase / phosphoribosyl-ATP pyrophosphohydrolase: JRJ22_00815.
3) Phosphoribosyl-AMP => 5-(5-Phospho-D-ribosylaminoformimino)-1-(5-phosphoribosyl)-imidazole-4-carboxamide. Phosphoribosyl-AMP + H2O <=> 5-(5-Phospho-D-ribosylaminoformimino)-1-(5-phosphoribosyl)-imidazole-4-carboxamide (R04037, EC 3.5.4.19). Catalysed by phosphoribosyl-AMP cyclohydrolase / phosphoribosyl-ATP pyrophosphohydrolase: JRJ22_00815.
4) 5-(5-Phospho-D-ribosylaminoformimino)-1-(5-phosphoribosyl)-imidazole-4-carboxamide <=> N-(5'-Phospho-D-1'-ribulosylformimino)-5-amino-1-(5''-phospho-D-ribosyl)-4-imidazolecarboxamide (R04640, EC 5.3.1.16). Catalysed by phosphoribosylformimino-5-aminoimidazole carboxamide ribotide isomerase: hisA (JRJ22_00805).
5) N-(5'-Phospho-D-1'-ribulosylformimino)-5-amino-1-(5''-phospho-D-ribosyl)-4-imidazolecarboxamide => D-erythro-1-(Imidazol-4-yl)glycerol 3-phosphate. N-(5'-Phospho-D-1'-ribulosylformimino)-5-amino-1-(5''-phospho-D-ribosyl)-4-imidazolecarboxamide + L-Glutamine <=> D-erythro-1-(Imidazol-4-yl)glycerol 3-phosphate + 1-(5'-Phosphoribosyl)-5-amino-4-imidazolecarboxamide + L-Glutamate (R04558, EC 4.3.2.10). Catalysed by imidazole glycerol-phosphate synthase subunit HisF: hisF (JRJ22_00810); imidazole glycerol-phosphate synthase subunit HisH: hisH (JRJ22_00800).
6) D-erythro-1-(Imidazol-4-yl)glycerol 3-phosphate => 3-(Imidazol-4-yl)-2-oxopropyl phosphate. D-erythro-1-(Imidazol-4-yl)glycerol 3-phosphate <=> 3-(Imidazol-4-yl)-2-oxopropyl phosphate + H2O (R03457, EC 4.2.1.19). Catalysed by imidazoleglycerol-phosphate dehydratase: hisB (JRJ22_00795).
7) 3-(Imidazol-4-yl)-2-oxopropyl phosphate => L-Histidinol phosphate. L-Histidinol phosphate + 2-Oxoglutarate <=> 3-(Imidazol-4-yl)-2-oxopropyl phosphate + L-Glutamate (R03243, EC 2.6.1.9). Catalysed by histidinol-phosphate aminotransferase: JRJ22_18075.
8) L-Histidinol phosphate => L-Histidinol. L-Histidinol phosphate + H2O <=> L-Histidinol + Orthophosphate (R03013, EC 3.1.3.15). Catalysed by histidinol-phosphatase (PHP family): hisJ (JRJ22_00820), JRJ22_24110.
9) L-Histidinol => L-Histidinal. L-Histidinol + NAD+ <=> L-Histidinal + NADH + H+ (R03012, EC 1.1.1.23). Catalysed by histidinol dehydrogenase: hisD (JRJ22_00790).
10) L-Histidinal => L-Histidine. L-Histidinal + H2O + NAD+ <=> L-Histidine + NADH + H+ (R01163, EC 1.1.1.23). Catalysed by histidinol dehydrogenase: hisD.

## Reaction sequence 5
1) Phosphoenolpyruvate + D-Erythrose 4-phosphate => 2-Dehydro-3-deoxy-D-arabino-heptonate 7-phosphate. Phosphoenolpyruvate + D-Erythrose 4-phosphate + H2O <=> 2-Dehydro-3-deoxy-D-arabino-heptonate 7-phosphate + Orthophosphate (R01826, EC 2.5.1.54). Catalysed by 3-deoxy-7-phosphoheptulonate synthase: aroF (JRJ22_07985); 3-deoxy-7-phosphoheptulonate synthase / chorismate mutase: JRJ22_25570.
2) 2-Dehydro-3-deoxy-D-arabino-heptonate 7-phosphate => 3-Dehydroquinate. 2-Dehydro-3-deoxy-D-arabino-heptonate 7-phosphate <=> 3-Dehydroquinate + Orthophosphate (R03083, EC 4.2.3.4). Catalysed by 3-dehydroquinate synthase: aroB (JRJ22_03700), aroB (JRJ22_18115).
3) 3-Dehydroquinate => 3-Dehydroshikimate. 3-Dehydroquinate <=> 3-Dehydroshikimate + H2O (R03084, EC 4.2.1.10). Catalysed by 3-dehydroquinate dehydratase I: JRJ22_03345.
4) 3-Dehydroshikimate => Shikimate. Shikimate + NADP+ <=> 3-Dehydroshikimate + NADPH + H+ (R02413, EC 1.1.1.25). Catalysed by shikimate dehydrogenase: JRJ22_07055.
5) Shikimate => Shikimate 3-phosphate. ATP + Shikimate <=> ADP + Shikimate 3-phosphate (R02412, EC 2.7.1.71). Catalysed by shikimate kinase: JRJ22_10760.
6) Shikimate 3-phosphate => 5-O-(1-Carboxyvinyl)-3-phosphoshikimate. Phosphoenolpyruvate + Shikimate 3-phosphate <=> Orthophosphate + 5-O-(1-Carboxyvinyl)-3-phosphoshikimate (R03460, EC 2.5.1.19). Catalysed by 3-phosphoshikimate 1-carboxyvinyltransferase: aroA (JRJ22_10770).
7) 5-O-(1-Carboxyvinyl)-3-phosphoshikimate => Chorismate. 5-O-(1-Carboxyvinyl)-3-phosphoshikimate <=> Chorismate + Orthophosphate (R01714, EC 4.2.3.5). Catalysed by chorismate synthase: aroC (JRJ22_18120).

## Reaction sequence 6
1) Glycerone phosphate <=> D-Glyceraldehyde 3-phosphate. D-Glyceraldehyde 3-phosphate <=> Glycerone phosphate (R01015, EC 5.3.1.1). Catalysed by triosephosphate isomerase (TIM): JRJ22_00920.
2) D-Glyceraldehyde 3-phosphate <=> 3-Phospho-D-glyceroyl phosphate. D-Glyceraldehyde 3-phosphate + Orthophosphate + NAD+ <=> 3-Phospho-D-glyceroyl phosphate + NADH + H+ (R01061, EC 1.2.1.12). Catalysed by glyceraldehyde 3-phosphate dehydrogenase (phosphorylating): gap (JRJ22_00910).
3) 3-Phospho-D-glyceroyl phosphate <=> 3-Phospho-D-glycerate. ATP + 3-Phospho-D-glycerate <=> ADP + 3-Phospho-D-glyceroyl phosphate (R01512, EC 2.7.2.3). Catalysed by phosphoglycerate kinase: JRJ22_00915.
4) 3-Phospho-D-glycerate <=> 2-Phospho-D-glycerate. 2-Phospho-D-glycerate <=> 3-Phospho-D-glycerate (R01518, EC 5.4.2.11, 5.4.2.12). Catalysed by 2,3-bisphosphoglycerate-dependent phosphoglycerate mutase: JRJ22_04875, JRJ22_14635, gpmA (JRJ22_24055); 2,3-bisphosphoglycerate-independent phosphoglycerate mutase: JRJ22_00925; 2,3-bisphosphoglycerate-dependent phosphoglycerate mutase: JRJ22_04595.
5) 2-Phospho-D-glycerate <=> Phosphoenolpyruvate. 2-Phospho-D-glycerate <=> Phosphoenolpyruvate + H2O (R00658, EC 4.2.1.11). Catalysed by enolase 1/2/3: eno (JRJ22_00930).
6) Phosphoenolpyruvate => Pyruvate. ATP + Pyruvate <=> ADP + Phosphoenolpyruvate (R00200, EC 2.7.1.40). Catalysed by pyruvate kinase: pyk (JRJ22_08850), pyk (JRJ22_16050).

## Reaction sequence 7
1) L-Glutamate => N-Acetyl-L-glutamate. Acetyl-CoA + L-Glutamate <=> CoA + N-Acetyl-L-glutamate (R00259, EC 2.3.1.1). Catalysed by amino-acid N-acetyltransferase: JRJ22_22315; glutamate N-acetyltransferase / amino-acid N-acetyltransferase: argJ (JRJ22_26835).
2) N-Acetyl-L-glutamate => N-Acetyl-L-glutamate 5-phosphate. ATP + N-Acetyl-L-glutamate <=> ADP + N-Acetyl-L-glutamate 5-phosphate (R02649, EC 2.7.2.8). Catalysed by acetylglutamate kinase: argB (JRJ22_26830).
3) N-Acetyl-L-glutamate 5-phosphate => N-Acetyl-L-glutamate 5-semialdehyde. N-Acetyl-L-glutamate 5-semialdehyde + Orthophosphate + NADP+ <=> N-Acetyl-L-glutamate 5-phosphate + NADPH + H+ (R03443, EC 1.2.1.38). Catalysed by N-acetyl-gamma-glutamyl-phosphate reductase: JRJ22_26840.
4) N-Acetyl-L-glutamate 5-semialdehyde => N-Acetylornithine. N-Acetylornithine + 2-Oxoglutarate <=> N-Acetyl-L-glutamate 5-semialdehyde + L-Glutamate (R02283, EC 2.6.1.11). Catalysed by acetylornithine/N-succinyldiaminopimelate aminotransferase: JRJ22_26825.
5) N-Acetylornithine => L-Ornithine. N-Acetylornithine + L-Glutamate <=> L-Ornithine + N-Acetyl-L-glutamate (R02282, EC 2.3.1.35). Catalysed by glutamate N-acetyltransferase / amino-acid N-acetyltransferase: argJ.

## Reaction sequence 8
1) D-Fructose 6-phosphate + D-Glyceraldehyde 3-phosphate <=> D-Erythrose 4-phosphate + D-Xylulose 5-phosphate (R01067, EC 2.2.1.1). Catalysed by transketolase: tkt (JRJ22_05155), JRJ22_26515, JRJ22_26520.
2) D-Erythrose 4-phosphate + D-Fructose 6-phosphate <=> Sedoheptulose 7-phosphate + D-Glyceraldehyde 3-phosphate. Sedoheptulose 7-phosphate + D-Glyceraldehyde 3-phosphate <=> D-Erythrose 4-phosphate + D-Fructose 6-phosphate (R08575, EC 2.2.1.2). Catalysed by transaldolase: fsa (JRJ22_11300), fsa (JRJ22_13095).
3) Sedoheptulose 7-phosphate + D-Glyceraldehyde 3-phosphate <=> D-Ribose 5-phosphate + D-Xylulose 5-phosphate (R01641, EC 2.2.1.1). Catalysed by transketolase: tkt, JRJ22_26515, JRJ22_26520.
4) D-Xylulose 5-phosphate <=> D-Ribulose 5-phosphate. D-Ribulose 5-phosphate <=> D-Xylulose 5-phosphate (R01529, EC 5.1.3.1). Catalysed by ribulose-phosphate 3-epimerase: JRJ22_11085.
5) D-Ribulose 5-phosphate <=> D-Ribose 5-phosphate. D-Ribose 5-phosphate <=> D-Ribulose 5-phosphate (R01056, EC 5.3.1.6). Catalysed by ribose 5-phosphate isomerase A: rpiA (JRJ22_11325).

## Reaction sequence 9
1) D-Ribulose 5-phosphate + Formaldehyde <=> D-arabino-Hex-3-ulose 6-phosphate (R05338, EC 4.1.2.43). Catalysed by 3-hexulose-6-phosphate synthase: hxlA (JRJ22_27900).
2) D-arabino-Hex-3-ulose 6-phosphate <=> D-Fructose 6-phosphate (R05339, EC 5.3.1.27). Catalysed by 6-phospho-3-hexuloisomerase: hxlB (JRJ22_27895).
3) D-Fructose 6-phosphate <=> D-Fructose 1,6-bisphosphate. ATP + D-Fructose 6-phosphate <=> ADP + D-Fructose 1,6-bisphosphate (R00756, EC 2.7.1.11). Catalysed by 6-phosphofructokinase 1: pfkA (JRJ22_09675); 6-phosphofructokinase 2: JRJ22_07890.
4) D-Fructose 1,6-bisphosphate <=> D-Glyceraldehyde 3-phosphate. D-Fructose 1,6-bisphosphate <=> Glycerone phosphate + D-Glyceraldehyde 3-phosphate (R01068, EC 4.1.2.13). Catalysed by fructose-bisphosphate aldolase, class I: JRJ22_09100; fructose-bisphosphate aldolase, class II: fba (JRJ22_00600); fructose-bisphosphate aldolase / 2-amino-3,7-dideoxy-D-threo-hept-6-ulosonate synthase: JRJ22_24810.

## Reaction sequence 10
1) 3-Phospho-D-glycerate <=> 3-Phosphonooxypyruvate. 3-Phospho-D-glycerate + NAD+ <=> 3-Phosphonooxypyruvate + NADH + H+ (R01513, EC 1.1.1.95). Catalysed by D-3-phosphoglycerate dehydrogenase / 2-oxoglutarate reductase: JRJ22_18305.
2) 3-Phosphonooxypyruvate <=> O-Phospho-L-serine. O-Phospho-L-serine + 2-Oxoglutarate <=> 3-Phosphonooxypyruvate + L-Glutamate (R04173, EC 2.6.1.52). Catalysed by phosphoserine aminotransferase: serC (JRJ22_08010).
3) O-Phospho-L-serine => L-Serine. O-Phospho-L-serine + H2O <=> L-Serine + Orthophosphate (R00582, EC 3.1.3.3). Catalysed by phosphoserine phosphatase: JRJ22_15460.

## Reaction sequence 11
1) Oxaloacetate + Acetyl-CoA => Citrate. Citrate + CoA <=> Acetyl-CoA + H2O + Oxaloacetate (R00351, EC 2.3.3.1, 2.3.3.5). Catalysed by citrate synthase: JRJ22_11605; 2-methylcitrate synthase: citZ (JRJ22_08885).
2) Citrate => Isocitrate. Citrate <=> cis-Aconitate + H2O (R01325, EC 4.2.1.3). Catalysed by aconitate hydratase A / 2-methylisocitrate dehydratase: acnA (JRJ22_02380). Then: Isocitrate <=> cis-Aconitate + H2O (R01900, EC 4.2.1.3). Catalysed by aconitate hydratase A / 2-methylisocitrate dehydratase: acnA. Alternatively: Citrate <=> Isocitrate (R01324, EC 4.2.1.3). Catalysed by aconitate hydratase A / 2-methylisocitrate dehydratase: acnA.
3) Isocitrate => 2-Oxoglutarate. Isocitrate + NADP+ <=> Oxalosuccinate + NADPH + H+ (R01899, EC 1.1.1.42). Catalysed by isocitrate dehydrogenase: icd (JRJ22_08890). Then: Oxalosuccinate <=> 2-Oxoglutarate + CO2 (R00268, EC 1.1.1.42). Catalysed by isocitrate dehydrogenase: icd. Alternatively: Isocitrate + NADP+ <=> 2-Oxoglutarate + CO2 + NADPH + H+ (R00267, EC 1.1.1.42). Catalysed by isocitrate dehydrogenase: icd.

## Reaction sequence 12
1) L-Glutamate => L-Glutamyl 5-phosphate. ATP + L-Glutamate <=> ADP + L-Glutamyl 5-phosphate (R00239, EC 2.7.2.11). Catalysed by glutamate 5-kinase: JRJ22_17880.
2) L-Glutamyl 5-phosphate => L-Glutamate 5-semialdehyde. L-Glutamate 5-semialdehyde + Orthophosphate + NADP+ <=> L-Glutamyl 5-phosphate + NADPH + H+ (R03313, EC 1.2.1.41). Catalysed by glutamate-5-semialdehyde dehydrogenase: JRJ22_17885.
3) L-Glutamate 5-semialdehyde => (S)-1-Pyrroline-5-carboxylate. L-Glutamate 5-semialdehyde <=> (S)-1-Pyrroline-5-carboxylate + H2O (R03314). Non-enzymatic.
4) (S)-1-Pyrroline-5-carboxylate => L-Proline. L-Proline + NADP+ <=> (S)-1-Pyrroline-5-carboxylate + NADPH + H+ (R01251, EC 1.5.1.2). Catalysed by pyrroline-5-carboxylate reductase: JRJ22_17070, proC (JRJ22_17890).

## Reaction sequence 13
1) Carbamoyl phosphate + L-Ornithine => L-Citrulline. Carbamoyl phosphate + L-Ornithine <=> Orthophosphate + L-Citrulline (R01398, EC 2.1.3.3). Catalysed by ornithine carbamoyltransferase: argF (JRJ22_26820).
2) L-Citrulline + L-Aspartate => N-(L-Arginino)succinate. ATP + L-Citrulline + L-Aspartate <=> AMP + Diphosphate + N-(L-Arginino)succinate (R01954, EC 6.3.4.5). Catalysed by argininosuccinate synthase: JRJ22_26815.
3) N-(L-Arginino)succinate => L-Arginine + Fumarate. N-(L-Arginino)succinate <=> Fumarate + L-Arginine (R01086, EC 4.3.2.1). Catalysed by argininosuccinate lyase: argH (JRJ22_26810).

## Reaction sequence 14
1) L-Serine => O-Acetyl-L-serine. L-Serine + Acetyl-CoA <=> O-Acetyl-L-serine + CoA (R00586, EC 2.3.1.30). Catalysed by serine O-acetyltransferase: cysE (JRJ22_26340).
2) O-Acetyl-L-serine + Hydrogen sulfide => L-Cysteine. O-Acetyl-L-serine + Hydrogen sulfide <=> L-Cysteine + Acetate (R00897, EC 2.5.1.47). Catalysed by cysteine synthase: cysK (JRJ22_00335), cysK (JRJ22_10400).

## Reaction sequence 15 (genes listed for only part of it)
1) L-Aspartate => 4-Phospho-L-aspartate. Reaction R00480 (dapG, JRJ22_20455), as in step 1 of reaction sequence 2.
2) 4-Phospho-L-aspartate => L-Aspartate 4-semialdehyde. Reaction R02291 (asd), as in step 2 of reaction sequence 2.
3) L-Aspartate 4-semialdehyde => (2S,4S)-4-Hydroxy-2,3,4,5-tetrahydrodipicolinate. Reaction R10147 (dapA), as in step 3 of reaction sequence 3.
4) (2S,4S)-4-Hydroxy-2,3,4,5-tetrahydrodipicolinate => 2,3,4,5-Tetrahydrodipicolinate. Reaction R04198 (JRJ22_17990), as in step 4 of reaction sequence 3. Alternatively: Reaction R04199 (JRJ22_17990), as in step 4 of reaction sequence 3.
5) 2,3,4,5-Tetrahydrodipicolinate => N-Succinyl-2-L-amino-6-oxoheptanedioate. Reaction R04365. No gene is listed for this step.
6) N-Succinyl-2-L-amino-6-oxoheptanedioate => N-Succinyl-LL-2,6-diaminoheptanedioate. N-Succinyl-LL-2,6-diaminoheptanedioate + 2-Oxoglutarate <=> N-Succinyl-2-L-amino-6-oxoheptanedioate + L-Glutamate (R04475, EC 2.6.1.17). Catalysed by acetylornithine/N-succinyldiaminopimelate aminotransferase: JRJ22_26825.
7) N-Succinyl-LL-2,6-diaminoheptanedioate => LL-2,6-Diaminoheptanedioate. N-Succinyl-LL-2,6-diaminoheptanedioate + H2O <=> Succinate + LL-2,6-Diaminoheptanedioate (R02734, EC 3.5.1.18). Catalysed by succinyl-diaminopimelate desuccinylase: JRJ22_09385.
8) LL-2,6-Diaminoheptanedioate => meso-2,6-Diaminoheptanedioate. Reaction R02735 (JRJ22_10990), as in step 6 of reaction sequence 3.
9) meso-2,6-Diaminoheptanedioate => L-Lysine. Reaction R00451 (lysA), as in step 7 of reaction sequence 3.

## Reaction sequence 16
1) Chorismate => Anthranilate. Chorismate + Ammonia <=> Anthranilate + Pyruvate + H2O (R00985, EC 4.1.3.27). Catalysed by anthranilate synthase component I: trpE (JRJ22_18105). Alternatively: Chorismate + L-Glutamine <=> Anthranilate + Pyruvate + L-Glutamate (R00986, EC 4.1.3.27). Catalysed by anthranilate synthase component I: trpE.
2) Anthranilate => N-(5-Phospho-D-ribosyl)anthranilate. N-(5-Phospho-D-ribosyl)anthranilate + Diphosphate <=> Anthranilate + 5-Phospho-alpha-D-ribose 1-diphosphate (R01073, EC 2.4.2.18). Catalysed by anthranilate phosphoribosyltransferase: JRJ22_12645, trpD (JRJ22_18100).
3) N-(5-Phospho-D-ribosyl)anthranilate <=> 1-(2-Carboxyphenylamino)-1-deoxy-D-ribulose 5-phosphate (R03509, EC 5.3.1.24). Catalysed by phosphoribosylanthranilate isomerase: JRJ22_18090.
4) 1-(2-Carboxyphenylamino)-1-deoxy-D-ribulose 5-phosphate => Indoleglycerol phosphate. 1-(2-Carboxyphenylamino)-1-deoxy-D-ribulose 5-phosphate <=> Indoleglycerol phosphate + CO2 + H2O (R03508, EC 4.1.1.48). Catalysed by indole-3-glycerol phosphate synthase: trpC (JRJ22_18095).
5) Indoleglycerol phosphate => L-Tryptophan. L-Serine + Indoleglycerol phosphate <=> L-Tryptophan + D-Glyceraldehyde 3-phosphate + H2O (R02722, EC 4.2.1.20). Catalysed by tryptophan synthase alpha chain: JRJ22_18080; tryptophan synthase beta chain: trpB (JRJ22_18085); tryptophan synthase beta chain: JRJ22_24780.

## Reaction sequence 17
1) Chorismate <=> Prephenate (R01715, EC 5.4.99.5). Catalysed by chorismate mutase: aroH (JRJ22_18110); chorismate mutase: JRJ22_23015; 3-deoxy-7-phosphoheptulonate synthase / chorismate mutase: JRJ22_25570.
2) Prephenate => Phenylpyruvate. Prephenate <=> Phenylpyruvate + H2O + CO2 (R01373, EC 4.2.1.51). Catalysed by prephenate dehydratase: pheA (JRJ22_23000).
3) Phenylpyruvate => L-Phenylalanine. L-Phenylalanine + 2-Oxoglutarate <=> Phenylpyruvate + L-Glutamate (R00694, EC 2.6.1.9). Catalysed by histidinol-phosphate aminotransferase: JRJ22_18075.

## Reaction sequence 18
1) Chorismate => Prephenate. Reaction R01715 (aroH, JRJ22_23015, JRJ22_25570), as in step 1 of reaction sequence 17.
2) Prephenate => 3-(4-Hydroxyphenyl)pyruvate. Prephenate + NAD+ <=> 3-(4-Hydroxyphenyl)pyruvate + CO2 + NADH + H+ (R01728, EC 1.3.1.12). Catalysed by prephenate dehydrogenase: JRJ22_18070.
3) 3-(4-Hydroxyphenyl)pyruvate => L-Tyrosine. L-Tyrosine + 2-Oxoglutarate <=> 3-(4-Hydroxyphenyl)pyruvate + L-Glutamate (R00734, EC 2.6.1.9). Catalysed by histidinol-phosphate aminotransferase: JRJ22_18075.

## Reaction sequence 19 (genes listed for only part of it)
1) Pyruvate => (R)-2-Methylmalate. Reaction R07399. No gene is listed for this step.
2) (R)-2-Methylmalate => 2-Methylmaleate. (R)-2-Methylmalate <=> 2-Methylmaleate + H2O (R03896, EC 4.2.1.35). Catalysed by 3-isopropylmalate/(R)-2-methylmalate dehydratase large subunit: leuC (JRJ22_17870); 3-isopropylmalate/(R)-2-methylmalate dehydratase small subunit: leuD (JRJ22_17865).
3) 2-Methylmaleate => D-erythro-3-Methylmalate. 2-Methylmaleate + H2O <=> D-erythro-3-Methylmalate (R03898, EC 4.2.1.35). Catalysed by 3-isopropylmalate/(R)-2-methylmalate dehydratase large subunit: leuC; 3-isopropylmalate/(R)-2-methylmalate dehydratase small subunit: leuD.
4) D-erythro-3-Methylmalate => 2-Oxobutanoate. 2-Oxobutanoate + CO2 + NADH + H+ <=> D-erythro-3-Methylmalate + NAD+ (R00994, EC 1.1.1.85). Catalysed by 3-isopropylmalate dehydrogenase: leuB (JRJ22_05730).

## Reaction sequence 20 (genes listed for only part of it)
1) L-Methionine => S-Adenosyl-L-methionine. Orthophosphate + Diphosphate + S-Adenosyl-L-methionine <=> ATP + L-Methionine + H2O (R00177, EC 2.5.1.6). Catalysed by S-adenosylmethionine synthetase: JRJ22_26980.
2) S-Adenosyl-L-methionine => S-Adenosyl-L-homocysteine. Reaction R10404. No gene is listed for this step.
3) S-Adenosyl-L-homocysteine => S-Ribosyl-L-homocysteine. S-Adenosyl-L-homocysteine + H2O <=> S-Ribosyl-L-homocysteine + Adenine (R00194, EC 3.2.2.9). Catalysed by adenosylhomocysteine nucleosidase: JRJ22_05275, JRJ22_10820.
4) S-Ribosyl-L-homocysteine => L-Homocysteine. S-Ribosyl-L-homocysteine <=> (S)-4,5-Dihydroxypentane-2,3-dione + L-Homocysteine (R01291, EC 4.4.1.21). Catalysed by S-ribosylhomocysteine lyase: JRJ22_05245.
5) L-Homocysteine => L-Cystathionine. Reaction R10305. No gene is listed for this step.
6) L-Cystathionine => L-Cysteine. Reaction R01001. No gene is listed for this step.

## Further reactions
L-2-Amino-6-oxoheptanedioate => meso-2,6-Diaminoheptanedioate. meso-2,6-Diaminoheptanedioate + NADP+ + H2O <=> L-2-Amino-6-oxoheptanedioate + Ammonia + NADPH + H+ (R02755, EC 1.4.1.16). Catalysed by diaminopimelate dehydrogenase: JRJ22_11745.
L-Threonine => 2-Oxobutanoate. L-Threonine <=> 2-Oxobutanoate + Ammonia (R00996, EC 4.3.1.19). Catalysed by threonine dehydratase: ilvA (JRJ22_02650).
O-Phospho-L-homoserine => L-Threonine. O-Phospho-L-homoserine + H2O <=> L-Threonine + Orthophosphate (R01466, EC 4.2.3.1). Catalysed by threonine synthase: JRJ22_03465.
L-Arogenate => L-Phenylalanine. L-Arogenate <=> L-Phenylalanine + H2O + CO2 (R00691, EC 4.2.1.51). Catalysed by prephenate dehydratase: pheA.
D-Ribose 5-phosphate => 5-Phospho-alpha-D-ribose 1-diphosphate. ATP + D-Ribose 5-phosphate <=> AMP + 5-Phospho-alpha-D-ribose 1-diphosphate (R01049, EC 2.7.6.1). Catalysed by ribose-phosphate pyrophosphokinase: JRJ22_00195, JRJ22_00825.
3-Methyl-2-oxobutanoic acid => alpha-Isopropylmalate. alpha-Isopropylmalate + CoA <=> Acetyl-CoA + 3-Methyl-2-oxobutanoic acid + H2O (R01213, EC 2.3.3.13). Catalysed by 2-isopropylmalate synthase: JRJ22_04310, JRJ22_05700, JRJ22_09780.
alpha-Isopropylmalate => (2R,3S)-3-Isopropylmalate. (2R,3S)-3-Isopropylmalate <=> alpha-Isopropylmalate (R10170, EC 4.2.1.33). Catalysed by 3-isopropylmalate/(R)-2-methylmalate dehydratase large subunit: leuC; 3-isopropylmalate/(R)-2-methylmalate dehydratase small subunit: leuD.
(2R,3S)-3-Isopropylmalate => 4-Methyl-2-oxopentanoate. (2R,3S)-3-Isopropylmalate + NAD+ <=> 4-Methyl-2-oxopentanoate + CO2 + NADH + H+ (R10052, EC 1.1.1.85). Catalysed by 3-isopropylmalate dehydrogenase: leuB.
L-Aspartate => L-Asparagine. ATP + L-Aspartate + L-Glutamine + H2O <=> AMP + Diphosphate + L-Asparagine + L-Glutamate (R00578, EC 6.3.5.4). Catalysed by asparagine synthase (glutamine-hydrolysing): JRJ22_03135, asnB (JRJ22_23475).
L-Glutamate => L-Glutamine. ATP + L-Glutamate + Ammonia <=> ADP + Orthophosphate + L-Glutamine (R00253, EC 6.3.1.2). Catalysed by glutamine synthetase: glnA (JRJ22_07990), glnA (JRJ22_15520).
L-Glutamine => L-Glutamate. 2 L-Glutamate + NADP+ <=> L-Glutamine + 2-Oxoglutarate + NADPH + H+ (R00114, EC 1.4.1.13). Catalysed by glutamate synthase (NADPH) large chain: gltB (JRJ22_04220); glutamate synthase (NADPH) small chain: JRJ22_01810, JRJ22_14910.
Glycine <=> L-Serine. 5,10-Methylenetetrahydrofolate + Glycine + H2O <=> Tetrahydrofolate + L-Serine (R00945, EC 2.1.2.1). Catalysed by glycine hydroxymethyltransferase: JRJ22_27145.
L-Serine => Pyruvate. L-Serine <=> Pyruvate + Ammonia (R00220, EC 4.3.1.19). Catalysed by threonine dehydratase: ilvA.
(S)-1-Pyrroline-5-carboxylate => L-Proline. L-Proline + NAD+ <=> (S)-1-Pyrroline-5-carboxylate + NADH + H+ (R01248, EC 1.5.1.2). Catalysed by pyrroline-5-carboxylate reductase: JRJ22_17070, proC.
O-Phospho-L-serine => L-Cysteine. O-Phospho-L-serine + Hydrogen sulfide <=> L-Cysteine + Orthophosphate (R07274, EC 2.5.1.47). Catalysed by cysteine synthase: cysK.
L-Histidinol => L-Histidine. L-Histidinol + 2 NAD+ + H2O <=> L-Histidine + 2 NADH + 2 H+ (R01158, EC 1.1.1.23). Catalysed by histidinol dehydrogenase: hisD.
L-Leucine <=> 4-Methyl-2-oxopentanoate. L-Leucine + 2-Oxoglutarate <=> 4-Methyl-2-oxopentanoate + L-Glutamate (R01090, EC 2.6.1.42). Catalysed by branched-chain amino acid aminotransferase: ilvE.

Name of this pathway: Biosynthesis of amino acids - Paenibacillus tianjinensis
KEGG pathway ptj01230
Class: Pathway map

This map presents a modular architecture of the biosynthesis pathways of twenty amino acids, which may be viewed as consisting of the core part and its extensions. The core part is the KEGG module for conversion of three-carbon compounds from glyceraldehyde-3P to pyruvate, together with the pathways around serine and glycine. This KEGG module is the most conserved one in the KEGG MODULE database and is found in almost all the completely sequenced genomes. The extensions are the pathways containing the reaction modules RM001, RM033, RM032, and RM002 for biosynthesis of branched-chain amino acids (left) and basic amino acids (bottom), and the pathways for biosynthesis of histidine and aromatic amino acids (top right). It is interesting to note that the so-called essential amino acids that cannot be synthesized in human and other organisms generally appear in these extensions. Furthermore, the bottom extension of basic amino acids appears to be most divergent containing multiple pathways for lysine biosynthesis and multiple gene sets for arginine biosynthesis.

## Modules complete in this genome
Lysine biosynthesis, DAP dehydrogenase pathway, aspartate => lysine (M00526)
Lysine biosynthesis, DAP aminotransferase pathway, aspartate => lysine (M00527)
Valine/isoleucine biosynthesis, pyruvate => valine / 2-oxobutanoate => isoleucine (M00019)
Serine biosynthesis, glycerate-3P => serine (M00020)
Cysteine biosynthesis, serine => cysteine (M00021)
Shikimate pathway, phosphoenolpyruvate + erythrose-4P => chorismate (M00022)
Histidine biosynthesis, PRPP => histidine (M00026)
Ornithine biosynthesis, glutamate => ornithine (M00028)
Formaldehyde assimilation, ribulose monophosphate pathway (M00345)
Citrate cycle, first carbon oxidation, oxaloacetate => 2-oxoglutarate (M00010)
Glycolysis, core module involving three-carbon compounds (M00002)
PRPP biosynthesis, ribose-5P => PRPP (M00005)
Pentose phosphate pathway, non-oxidative phase, fructose-6P => ribose-5P (M00007)
Proline biosynthesis, glutamate => proline (M00015)
Methionine biosynthesis, aspartate => homoserine => methionine (M00017)
Threonine biosynthesis, aspartate => homoserine => threonine (M00018)
Isoleucine biosynthesis, threonine => 2-oxobutanoate => isoleucine (M00570)
Pentose phosphate pathway, archaea, fructose-6P => ribose-5P (M00580)
Leucine biosynthesis, 2-oxoisovalerate => 2-oxoisocaproate (M00432)
Arginine biosynthesis, ornithine => arginine (M00844)
